Valine, leucine and isoleucine degradation in Corynebacterium pseudotuberculosis 267
Subsystem of Path2Models BMID000000142514, a genome-scale metabolic model of Corynebacterium pseudotuberculosis 267. It holds 16 reactions and 12 genes.
The model assigns no subsystems; reactions are grouped by the KEGG pathway of their KEGG reaction, so a group may be only a fragment of its pathway. Arrows are two-way because the pipeline did not curate directions.

reaction | equation | compartment | EC | gene rule | PMID
MNXR5605_i: 3-Hydroxyisopentyl-CoA hydro-lyase | H2O + 3-methylbut-2-enoyl-CoA <=> 3-hydroxyisovaleryl-CoA | intracellular | 4.2.1.17 | Cp267_0639 | -
MNXR1873_i: (2S,3S)-3-Hydroxy-2-methylbutanoyl-CoA hydro-liase | H2O + 2-methylbut-2-enoyl-CoA <=> (2S,3S)-3-hydroxy-2-methylbutanoyl-CoA(4-) | intracellular | 4.2.1.17 | Cp267_0639 | -
MNXR3604_i: (R)-Methylmalonyl-CoA CoA-carbonylmutase | succinyl-CoA(5-) <=> (R)-methylmalonyl-CoA(5-) | intracellular | 5.4.99.2 | Cp267_1116 or Cp267_1117 | -
MNXR3601_i: Methylmalonyl-CoA epimerase | (R)-methylmalonyl-CoA(5-) <=> (S)-methylmalonyl-CoA(5-) | intracellular | 5.1.99.1 | Cp267_0889 | -
MNXR4384_i: Propanoyl-CoA:carbon-dioxide ligase (ADP-forming) | H(+) + (S)-methylmalonyl-CoA(5-) + ADP + phosphate <=> ATP + bicarbonate + propionyl-CoA(4-) | intracellular | 6.4.1.3 | Cp267_0507 or Cp267_0508 | -
MNXR32870_i: (S)-3-Hydroxyisobutyryl-CoA hydro-lyase | H2O + methacrylyl-CoA <=> (S)-3-hydroxyisobutyryl-CoA | intracellular | 4.2.1.17 | Cp267_0639 | -
MNXR5949_i: L-Isoleucine:oxygen oxidoreductase (deaminating) | H2O + L-isoleucine zwitterion + dioxygen <=> NH4(+) + hydrogen peroxide + (S)-3-methyl-2-oxovalerate | intracellular | 1.4.3.2 | Cp267_1492 | -
MNXR31743_i: L-Isoleucine:2-oxoglutarate aminotransferase | 2-oxoglutarate + L-isoleucine zwitterion <=> (S)-3-methyl-2-oxovalerate + L-glutamate | intracellular | 2.6.1.42, 2.6.1.67 | Cp267_1492 | -
MNXR60447_i: R07603 | 2 H(+) + (S)-3-methyl-2-oxovalerate + Thiamine diphosphate <=> CO(2) + 2-Methyl-1-hydroxybutyl-TPP | intracellular | 1.2.4.4 | Cp267_0254 or Cp267_0493 | -
MNXR60448_i: R07604 | H(+) + [Dihydrolipoyllysine-residue (2-methylpropanoyl)transferase] S-(2-methylbutanoyl)dihydrolipoyllysine + Thiamine diphosphate <=> 2-Methyl-1-hydroxybutyl-TPP + Enzyme N6-(lipoyl)lysine | intracellular | 1.2.4.4 | Cp267_0254 or Cp267_0493 | -
MNXR60456_i: enzyme N6-(dihydrolipoyl)lysine:NAD+ oxidoreductase | H(+) + NADH(2-) + Enzyme N6-(lipoyl)lysine <=> dihydrolipoylprotein + NAD(+) | intracellular | 1.8.1.4 | Cp267_0254 or Cp267_0493 or Cp267_1495 or Cp267_1562 | -
MNXR59455_i: (S)-2-methylbutanoyl-CoA:enzyme N6-(dihydrolipoyl)lysine S-(2-methylbutanoyl)transferase | dihydrolipoylprotein + 2-methylbutanoyl-CoA <=> CoA + [Dihydrolipoyllysine-residue (2-methylpropanoyl)transferase] S-(2-methylbutanoyl)dihydrolipoyllysine | intracellular | 2.3.1.168 | Cp267_0254 or Cp267_0493 | -
MNXR5732_i: L-leucine:NAD+ oxidoreductase (deaminating) | H(+) + NADH(2-) + NH4(+) + 4-methyl-2-oxopentanoate <=> L-leucine zwitterion + H2O + NAD(+) | intracellular | 1.4.1.9 | Cp267_1492 | -
MNXR31792_i: L-Leucine:2-oxoglutarate aminotransferase | 4-methyl-2-oxopentanoate + L-glutamate <=> L-leucine zwitterion + 2-oxoglutarate | intracellular | 2.6.1.42, 2.6.1.6, 2.6.1.67 | Cp267_1492 | -
MNXR32586_i: L-Valine:2-oxoglutarate aminotransferase | 3-methyl-2-oxobutanoate + L-glutamate <=> L-valine zwitterion + 2-oxoglutarate | intracellular | 2.6.1.42, 2.6.1.6 | Cp267_1492 or Cp267_1998 | -
MNXR14818_i: L-Valine:NAD+ oxidoreductase(deaminating) | H(+) + NADH(2-) + NH4(+) + 3-methyl-2-oxobutanoate <=> L-valine zwitterion + H2O + NAD(+) | intracellular | 1.4.1.23, 1.4.1.9 | Cp267_1492 or Cp267_1998 | -

Genes: Cp267_0254, Cp267_0493, Cp267_1495, Cp267_1562, Cp267_0639, Cp267_1492, Cp267_1998, Cp267_1116, Cp267_1117, Cp267_0889, Cp267_0507, Cp267_0508